Pyrimidine synthesis in Streptococcus pneumoniae GA13856
Subsystem of AGORA2 Streptococcus pneumoniae GA13856, a genome-scale metabolic model of Streptococcus pneumoniae GA13856, version 2.01. It holds 22 reactions and 15 genes.

1. Carbamoyl-Phosphate Synthase (Glutamine-Hydrolysing), EC 6.3.5.5
   2 ATP + L-glutamine + H2O + Bicarbonate -> 2 ADP + Carbamoyl phosphate + L-glutamate + 2 H+ + phosphate  (cytosol)
   Genes: 760775.3.1168_1.peg or 760775.3.1169_4.peg
   Rhea 18636; KEGG R00575; MetaNetX MNXR96485

2. aspartate carbamoyltransferase, EC 2.1.3.2
   L-aspartate + Carbamoyl phosphate -> N-Carbamoyl-L-aspartate + H+ + phosphate  (cytosol)
   Genes: 760775.3.1170_5.peg
   Rhea 20016; KEGG R01397; MetaNetX MNXR96080

3. Dihydroorotase, EC 3.5.2.3
   (S)-dihydroorotate + H2O <-> N-Carbamoyl-L-aspartate + H+  (cytosol)
   Genes: 760775.3.1064_6.peg
   Rhea 24299; KEGG R01993; MetaNetX MNXR97428

4. CTP Synthase (Glutamine), EC 6.3.4.2
   ATP + L-glutamine + H2O + UTP -> ADP + CTP + L-glutamate + 2 H+ + phosphate  (cytosol)
   Genes: 760775.3.446_19.peg
   Rhea 26429; KEGG R00573; MetaNetX MNXR96945

5. Fumarate dependent DHORD, EC 1.3.98.1
   (S)-dihydroorotate + Fumarate -> Orotate + Succinate  (cytosol)
   Genes: 760775.3.687_9.peg

6. Orotidine-5-phosphate pyrophosphate phosphoribosyltransferase, EC 2.4.2.10
   Orotate + 5-Phospho-alpha-D-ribose 1-diphosphate -> Orotidine 5-phosphate + Diphosphate  (cytosol)
   Genes: 760775.3.629_13.peg
   MetaNetX MNXR69599

7. Orotidine-5-Phosphate Decarboxylase, EC 4.1.1.23
   H+ + Orotidine 5-phosphate -> CO2 + UMP  (cytosol)
   Genes: 760775.3.628_14.peg
   Rhea 11599; KEGG R00965; MetaNetX MNXR102190

8. Uridine Kinase (ATP:Uridine), EC 2.7.1.213, 2.7.1.48
   ATP + Uridine -> ADP + H+ + UMP  (cytosol)
   Genes: SPAR34_RS08455
   KEGG R00964; MetaNetX MNXR105162

9. cytidine kinase (dCTP:Cytidine), EC 2.7.1.48
   Cytidine + dCTP -> CMP + dCDP + H+  (cytosol)
   Genes: SPAR34_RS08455
   MetaNetX MNXR73903

10. cytidine kinase (dUTP:Cytidine), EC 2.7.1.48
   Cytidine + dUTP -> CMP + dUDP + H+  (cytosol)
   Genes: SPAR34_RS08455
   MetaNetX MNXR73904

11. cytidine kinase (dATP:Cytidine), EC 2.7.1.48
   Cytidine + dATP -> CMP + dADP + H+  (cytosol)
   Genes: SPAR34_RS08455
   MetaNetX MNXR59265

12. cytidine kinase (dGTP:Cytidine), EC 2.7.1.48
   Cytidine + dGTP -> CMP + dGDP + H+  (cytosol)
   Genes: SPAR34_RS08455
   MetaNetX MNXR73843

13. cytidine kinase (dTTP:Cytidine), EC 2.7.1.48
   Cytidine + dTTP -> CMP + dTDP + H+  (cytosol)
   Genes: SPAR34_RS08455
   MetaNetX MNXR73844

14. uridine kinase (GTP:Uridine), EC 2.7.1.48
   GTP + Uridine -> GDP + H+ + UMP  (cytosol)
   Genes: SPAR34_RS08455
   KEGG R00968; MetaNetX MNXR105163

15. uridine kinase (ITP:Uridine), EC 2.7.1.48
   ITP(3-) + Uridine -> H+ + IDP(3-) + UMP  (cytosol)
   Genes: SPAR34_RS08455
   KEGG R00970; MetaNetX MNXR105164

16. uridine kinase (UTP:Uridine), EC 2.7.1.48
   Uridine + UTP -> H+ + UDP + UMP  (cytosol)
   Genes: SPAR34_RS08455
   MetaNetX MNXR73712

17. uridine kinase (dCTP:Uridine), EC 2.7.1.48
   dCTP + Uridine -> dCDP + H+ + UMP  (cytosol)
   Genes: SPAR34_RS08455
   MetaNetX MNXR73895

18. uridine kinase (dUTP:Uridine), EC 2.7.1.48
   dUTP + Uridine -> dUDP + H+ + UMP  (cytosol)
   Genes: SPAR34_RS08455
   MetaNetX MNXR73896

19. uridine kinase (dATP:Uridine), EC 2.7.1.48
   dATP + Uridine -> dADP + H+ + UMP  (cytosol)
   Genes: SPAR34_RS08455
   MetaNetX MNXR59266

20. uridine kinase (dGTP:Uridine), EC 2.7.1.48
   dGTP + Uridine -> dGDP + H+ + UMP  (cytosol)
   Genes: SPAR34_RS08455
   MetaNetX MNXR73814

21. uridine kinase (dTTP:Uridine), EC 2.7.1.48
   dTTP + Uridine -> dTDP + H+ + UMP  (cytosol)
   Genes: SPAR34_RS08455
   MetaNetX MNXR73845

22. yUMP synthetase, EC 4.2.1.70
   alpha-D-Ribose 5-phosphate + uracil <-> H2O + Pseudouridine 5-phosphate  (cytosol)
   Genes: (SPAR34_RS10175 and SPAR34_RS08465) or ((SPAR34_RS04425 or SPAR34_RS06110) and SPAR34_RS07230 and unknown genes and SPAR34_RS11370)
   MetaNetX MNXR70083

Genes: 760775.3.1170_5.peg, 760775.3.1168_1.peg, 760775.3.1169_4.peg, 760775.3.446_19.peg, 760775.3.687_9.peg, 760775.3.1064_6.peg, 760775.3.628_14.peg, 760775.3.629_13.peg, SPAR34_RS08455, SPAR34_RS10175, SPAR34_RS08465, SPAR34_RS04425, SPAR34_RS06110, SPAR34_RS07230, SPAR34_RS11370